Arginine and proline metabolism in Capnocytophaga sp oral taxon 326 str F0382
Subsystem of AGORA2 Capnocytophaga sp oral taxon 326 str F0382, a genome-scale metabolic model of Capnocytophaga sp oral taxon 326 str F0382, version 2.01. It holds 6 reactions and 6 genes.

1. 5-deoxyadenosine nuclosidase (5DOAN)
   5-Deoxyadenosine + H2O -> 5-deoxyribose + Adenine  (cytosol)

2. arginine decarboxylase (ARGDC), EC 4.1.1.19
   L-arginine + H+ -> agmatinium(2+) + CO2  (cytosol)
   Genes: HMPREF9073_RS13520
   MetaNetX MNXR778

3. agmatinase (AGMT), EC 3.5.3.11
   agmatinium(2+) + H2O -> Putrescine + Urea  (cytosol)
   Genes: HMPREF9073_RS13890
   MetaNetX MNXR558

4. L-Erythro-4-Hydroxyglutamate:2-Oxoglutarate Aminotransferase (EHGLAT), EC 2.6.1.1
   2-Oxoglutarate + erythro-4-hydroxy-L-glutamate(1-) -> 4-hydroxy-2-oxoglutarate(2-) + L-glutamate  (cytosol)
   Genes: HMPREF9073_RS13905 or HMPREF9073_RS02390
   MetaNetX MNXR33771

5. methylthioadenosine nucleosidase (MTAN), EC 3.2.2.16
   5-Methylthioadenosine + H2O -> 5-Methylthio-D-ribose + Adenine  (cytosol)
   Genes: HMPREF9073_RS11750 and HMPREF9073_RS11750
   MetaNetX MNXR3638

6. ornithine transaminase (ORNTA), EC 2.6.1.13
   2-Oxoglutarate + Ornithine -> L-Glutamate 5-semialdehyde + L-glutamate  (cytosol)
   Genes: HMPREF9073_RS07915
   MetaNetX MNXR32050